Pathway: Galactose metabolism - Francisella tularensis subsp. tularensis TI0902
KEGG pathway ftt00052
Organism: Francisella tularensis subsp. tularensis TI0902 (Prokaryotes > Bacteria > other Gammaproteobacteria > Francisella)
Projected from a reference pathway through KEGG orthologs, so not all of it need apply to this organism.
Class: Metabolism > Carbohydrate metabolism

UDP-Gal biosynthesis, Gal => UDP-Gal (module M00554, complete in this genome):
(1) alpha-D-Galactose => alpha-D-Galactose 1-phosphate. ATP + alpha-D-Galactose <=> ADP + alpha-D-Galactose 1-phosphate (R01092, EC 2.7.1.6). Catalysed by galactokinase: galK (FTV_1409).
(2) alpha-D-Galactose 1-phosphate <=> UDP-alpha-D-galactose. UDP-glucose + alpha-D-Galactose 1-phosphate <=> D-Glucose 1-phosphate + UDP-alpha-D-galactose (R00955, EC 2.7.7.12). Catalysed by UDPglucose--hexose-1-phosphate uridylyltransferase: galT (FTV_1408).

Further reactions:
* UDP-alpha-D-galactose <=> UDP-glucose. UDP-glucose <=> UDP-alpha-D-galactose (R00291, EC 5.1.3.2). Catalysed by UDP-glucose 4-epimerase: galE (FTV_0747).
* alpha-D-Glucose <=> alpha-D-Glucose 6-phosphate. ATP + alpha-D-Glucose <=> ADP + alpha-D-Glucose 6-phosphate (R01786, EC 2.7.1.2). Catalysed by glucokinase: glk1 (FTV_1238); glucokinase: FTV_0886.
* Sucrose => D-Glucose + D-Fructose. Sucrose + H2O <=> D-Fructose + D-Glucose (R00801, EC 3.2.1.26). Catalysed by beta-fructofuranosidase: FTV_1564.
* Raffinose => Melibiose. Raffinose + H2O <=> Melibiose + D-Fructose (R02410, EC 3.2.1.26). Catalysed by beta-fructofuranosidase: FTV_1564.
* Stachyose => D-Gal alpha 1->6D-Gal alpha 1->6D-Glucose. Stachyose + H2O <=> D-Gal alpha 1->6D-Gal alpha 1->6D-Glucose + D-Fructose (R03635, EC 3.2.1.26). Catalysed by beta-fructofuranosidase: FTV_1564.
* D-Glucose 1-phosphate <=> UDP-glucose. UTP + D-Glucose 1-phosphate <=> Diphosphate + UDP-glucose (R00289, EC 2.7.7.9). Catalysed by UTP--glucose-1-phosphate uridylyltransferase: galU (FTV_0715).
* D-Glucose 1-phosphate <=> alpha-D-Glucose 6-phosphate (R00959, EC 5.4.2.2). Catalysed by phosphoglucomutase: pgm (FTV_0384).

Modules complete in this genome:
* UDP-Gal biosynthesis, Gal => UDP-Gal (M00554)
